Amino sugar and nucleotide sugar metabolism in Lactococcus lactis subsp. cremoris (strain MG1363)
Subsystem of Path2Models BMID000000141511, a genome-scale metabolic model of Lactococcus lactis subsp. cremoris (strain MG1363). It holds 31 reactions and 30 genes.
The model assigns no subsystems; reactions are grouped by the KEGG pathway of their KEGG reaction, so a group may be only a fragment of its pathway. Arrows are two-way because the pipeline did not curate directions.

reaction | equation | compartment | EC | gene rule | PMID
UDP-glucose 4-epimerase | UDP-D-glucose(2-) <-> UDP-alpha-D-galactose | intracellular | 5.1.3.2 | llmg_0247 or llmg_2003 or llmg_2233 | -
UDP-glucose:alpha-D-galactose-1-phosphate uridylyltransferase | alpha-D-galactose 1-phosphate(2-) + UDP-D-glucose(2-) <-> alpha-D-glucose 1-phosphate(2-) + UDP-alpha-D-galactose | intracellular | 2.7.7.12 | llmg_2234 | -
UTP:alpha-D-glucose-1-phosphate uridylyltransferase | H(+) + diphosphate(3-) + UDP-D-glucose(2-) <-> H(+) + UTP (3-) + alpha-D-glucose 1-phosphate(2-) | intracellular | 2.7.7.9 | llmg_1113 | -
ATP:alpha-D-glucose-1-phosphate adenylyltransferase | H(+) + ATP + alpha-D-glucose 1-phosphate(2-) <-> diphosphate(3-) + ADP-D-glucose | intracellular | 2.7.7.27 | llmg_1873 or llmg_1874 | -
UTP:N-acetyl-alpha-D-glucosamine-1-phosphate uridylyltransferase | H(+) + diphosphate(3-) + UDP-N-acetyl-alpha-D-glucosamine(2-) <-> H(+) + UTP (3-) + N-acetyl-alpha-D-glucosamine 1-phosphate(2-) | intracellular | 2.7.7.23 | llmg_2076 | -
Acetyl-CoA:D-glucosamine-1-phosphate N-acetyltransferase | H(+) + CoA + N-acetyl-alpha-D-glucosamine 1-phosphate(2-) <-> acetyl-CoA(4-) + alpha-D-glucosamine 1-phosphate(1-) | intracellular | 2.3.1.157 | llmg_2076 | -
acetyl-CoA:D-glucosamine-6-phosphate N-acetyltransferase | H(+) + CoA + N-acetyl-D-glucosamine 6-phosphate <-> acetyl-CoA(4-) + 2-ammonio-2-deoxy-D-glucopyranose 6-phosphate(1-) | intracellular | 2.3.1.4 | llmg_1117 | -
L-glutamine:D-fructose-6-phosphate isomerase (deaminating) | L-glutamine zwitterion + beta-D-fructofuranose 6-phosphate(2-) <-> 2-ammonio-2-deoxy-D-glucopyranose 6-phosphate(1-) + L-glutamate | intracellular | 2.6.1.16 | llmg_1516 or llmg_0928 | -
D-glucosamine-6-phosphate aminohydrolase (ketol isomerizing) | H2O + 2-ammonio-2-deoxy-D-glucopyranose 6-phosphate(1-) <-> NH4(+) + beta-D-fructofuranose 6-phosphate(2-) | intracellular | 3.5.99.6 | llmg_0928 or llmg_1516 | -
alpha-D-Glucose 6-phosphate ketol-isomerase | beta-D-fructofuranose 6-phosphate(2-) <-> alpha-D-glucose 6-phosphate(2-) | intracellular | 5.3.1.9 | llmg_2448 | -
ATP:alpha-D-glucose 6-phosphotransferase | H(+) + alpha-D-glucose 6-phosphate(2-) + ADP <-> ATP + alpha-D-glucose | intracellular | 2.7.1.1, 2.7.1.2 | llmg_2299 | -
Polyphosphate:D-glucose 6-phosphotransferase | an oligophosphate + alpha-D-glucose <-> an oligophosphate + alpha-D-glucose 6-phosphate(2-) | intracellular | 2.7.1.63 | llmg_2299 | -
ATP:D-fructose 6-phosphotransferase | H(+) + ADP + beta-D-fructofuranose 6-phosphate(2-) <-> beta-D-fructofuranose + ATP | intracellular | 2.7.1.1, 2.7.1.4 | llmg_1006 | -
D-mannose-6-phosphate aldose-ketose-isomerase | beta-D-fructofuranose 6-phosphate(2-) <-> D-mannopyranose 6-phosphate(2-) | intracellular | 5.3.1.8 | llmg_1789 | -
Protein-N(pai)-phosphohistidine:sugar N(pai)-phosphotransferase | 2 H(+) + D-mannopyranose 6-phosphate(2-) + Protein histidine <-> D-mannopyranose + Protein N(pi)-phospho-L-histidine | intracellular | 2.7.1.69 | llmg_0727 or llmg_0728 or llmg_0729 | -
ATP:D-mannose 6-phosphotransferase | H(+) + D-mannopyranose 6-phosphate(2-) + ADP <-> D-mannopyranose + ATP | intracellular | 2.7.1.1, 2.7.1.7 | llmg_0727 or llmg_0728 or llmg_0729 | -
N-Acetyl-D-glucosamine-6-phosphate amidohydrolase | H2O + N-acetyl-D-glucosamine 6-phosphate <-> acetate + 2-ammonio-2-deoxy-D-glucopyranose 6-phosphate(1-) | intracellular | 3.5.1.25 | llmg_1117 | -
D-Glucosamine 1-phosphate 1,6-phosphomutase | alpha-D-glucosamine 1-phosphate(1-) <-> 2-ammonio-2-deoxy-D-glucopyranose 6-phosphate(1-) | intracellular | 5.4.2.10, 5.4.2.2 | llmg_0451 | -
UTP:alpha-D-galactose-1-phosphate uridylyltransferase | H(+) + diphosphate(3-) + UDP-alpha-D-galactose <-> H(+) + UTP (3-) + alpha-D-galactose 1-phosphate(2-) | intracellular | 2.7.7.10 | llmg_2234 | -
ATP:D-galactose 1-phosphotransferase | H(+) + alpha-D-galactose 1-phosphate(2-) + ADP <-> ATP + D-galactopyranose | intracellular | 2.7.1.6 | llmg_2235 | -
Phosphoenolpyruvate:UDP-N-acetyl-D-glucosamine 1-carboxyvinyl-transferase | UDP-N-acetyl-alpha-D-glucosamine(2-) + phosphoenolpyruvate <-> UDP-N-acetyl-3-O-(1-carboxylatovinyl)-alpha-D-glucosamine + phosphate | intracellular | 2.5.1.7 | llmg_0326 or llmg_0517 | -
UDP-N-acetylmuramate:NADP+ oxidoreductase | H(+) + NADH(2-) + UDP-N-acetyl-3-O-(1-carboxylatovinyl)-alpha-D-glucosamine <-> UDP-N-acetyl-alpha-D-muramate + NAD(+) | intracellular | 1.1.1.158 | llmg_1329 | -
UDP-glucose:NAD+ 6-oxidoreductase | H2O + UDP-D-glucose(2-) + 2 NAD(+) <-> 3 H(+) + 2 NADH(2-) + UDP-alpha-D-glucuronate(3-) | intracellular | 1.1.1.22 | llmg_1616 | -
UDP-N-acetylmuramate:NADP+ oxidoreductase | H(+) + UDP-N-acetyl-3-O-(1-carboxylatovinyl)-alpha-D-glucosamine + NADPH <-> NADP(+) + UDP-N-acetyl-alpha-D-muramate | intracellular | 1.1.1.158 | llmg_1329 | -
N-Acetyl-D-glucosamine 6-phosphate 2-epimerase | N-acetyl-D-glucosamine 6-phosphate <-> N-acetyl-D-mannosamine-6-phosphate | intracellular | 5.1.3.9 | llmg_1317 | -
N-acetylmuramate 6-phosphate hydro-lyase (N-acetyl-D-glucosamine 6-phosphate forming) | (R)-lactate + N-acetyl-D-glucosamine 6-phosphate <-> N-acetyl-beta-muramate 6-phosphate + H2O | intracellular | 4.2.1.126 | llmg_1427 | -
chitobiose N-acetylglucosaminohydrolase | N,N'-diacetylchitobiose + H2O <-> 2 N-acetyl-D-glucosamine | intracellular | 3.2.1.52 | llmg_0494 | -
D-Mannitol:NAD+ 2-oxidoreductase | H2O + chitin <-> N-acetyl-D-glucosamine + chitin | intracellular | 3.2.1.14 | llmg_2199 | -
[1,4-(N-Acetyl-beta-D-glucosaminyl)]n glycanohydrolase | H2O + chitin <-> N-acetyl-D-glucosaminide + chitin | intracellular | 3.2.1.14 | llmg_2199 | -
D-xylose xylohydrolase | H2O + 1,4-beta-D-Xylan <-> D-xylose + 1,4-beta-D-Xylan | intracellular | 3.2.1.37 | llmg_1320 | -
alpha-L-arabinan arabinofuranohydrolase | H2O + Arabinan <-> L-arabinopyranose + Arabinan | intracellular | 3.2.1.55 | llmg_1608 | -